Glycine, serine and threonine metabolism in Homo sapiens
Subsystem of MDA_MB_435_Zielinski_2017_core (PhysiCelldFBA/dfba_sbml_models), a genome-scale metabolic model of Homo sapiens. It holds 4 reactions and 5 genes.
The model file names no subsystems; reactions are grouped by the subsystem or pathway that their identifiers have in BiGG, VMH, KEGG or MetaCyc, so a group may be only a fragment of its pathway.

reaction | equation | compartment | EC | gene rule | PMID
GLYATm: glycine C-acetyltransferase | Acetyl-CoA + Glycine ⇌ L-2-Amino-3-oxobutanoate + CoA | mitochondrion | 2.3.1.29, 2.3.1.37 | GCAT | -
GCCam: glycine-cleavage complex (lipoylprotein), mitochondrial | Glycine + H+ + Lipoylprotein ⇌ S-Aminomethyldihydrolipoylprotein + CO2 | mitochondrion | 1.4.4.2 | AMT and DLD and GCSH and GLDC | -
GCCbim: glycine-cleavage complex (lipoylprotein) irreversible, mitochondrial | S-Aminomethyldihydrolipoylprotein + 5,6,7,8-Tetrahydrofolate → Dihydrolipolprotein + 5,10-Methylenetetrahydrofolate + Ammonium | mitochondrion | 2.1.2.10 | AMT and DLD and GCSH and GLDC | -
GCCcm: glycine-cleavage complex (lipoylprotein), mitochondrial | Dihydrolipolprotein + NAD+ ⇌ H+ + Lipoylprotein + NADH | mitochondrion | 1.8.1.4 | AMT and DLD and GCSH and GLDC | -